modelSCE_Inulinase (edkerk/pcSecYeastSpecies): Reactions with no subsystem (part 70 of 128)
Organism: Saccharomyces cerevisiae S288C
21267 reactions and 874 genes.

- YBR235W_translocate_2 → YBR235W_translocate_3 in the cytoplasm. YBR235W_Post_translation_PSTA_sec_SEC61SEC63C_complex, no gene assigned.
- YBR241C_peptide → YBR241C_translocate_1 in the cytoplasm. YBR241C signal peptide recognition, no gene assigned.
- YBR241C_translocate_1 → YBR241C_translocate_2 in the cytoplasm. YBR241C signal peptide recognition, no gene assigned.
- 2 H2O + 2 GTP + YBR241C_translocate_2 → H+ + 2 phosphate + 2 GDP + YBR241C_translocate_3 in the cytoplasm. Biding of YBR241C-SRPC-SRC to the translocator SEC61C SRCPC and SRC dissociation, no gene assigned.
- 2 H2O + 2 GTP + YBR241C_translocate_2 → H+ + 2 phosphate + 2 GDP + YBR241C_translocate_3 in the cytoplasm. Biding of YBR241C-SRPC-SRC to the translocator SEC61C alternative SRCPC and SRC dissociation, no gene assigned.
- YBR243C_peptide → YBR243C_translocate_1 in the cytoplasm. YBR243C signal peptide recognition, no gene assigned.
- YBR243C_translocate_1 → YBR243C_translocate_2 in the cytoplasm. YBR243C signal peptide recognition, no gene assigned.
- 2 H2O + 2 GTP + YBR243C_translocate_2 → H+ + 2 phosphate + 2 GDP + YBR243C_translocate_3 in the cytoplasm. Biding of YBR243C-SRPC-SRC to the translocator SEC61C SRCPC and SRC dissociation, no gene assigned.
- 2 H2O + 2 GTP + YBR243C_translocate_2 → H+ + 2 phosphate + 2 GDP + YBR243C_translocate_3 in the cytoplasm. Biding of YBR243C-SRPC-SRC to the translocator SEC61C alternative SRCPC and SRC dissociation, no gene assigned.
- YBR248C_peptide → YBR248C_folding in the cytoplasm. YBR248C folding into c, no gene assigned.
- YBR248C_folding → YBR248C_misfolding in the cytoplasm. YBR248C Misfolding, no gene assigned.
- YBR248C_misfolding → YBR248C_subunit in the cytoplasm. YBR248C Misfolding, no gene assigned.
- 717 H2O + 717 ATP + YBR248C_subunit → 717 H+ + 717 phosphate + 43 L-glutamate + 7 L-methionine + 37 L-alanine + 16 L-glutamine + 717 ADP + 34 L-aspartate + 50 L-glycine + 20 L-arginine + 30 L-asparagine + 34 L-serine + 9 L-cysteine + 9 L-histidine + 33 L-isoleucine + 25 L-proline + 22 L-threonine + 4 L-tryptophan + 25 L-tyrosine + 44 L-leucine + 43 L-lysine + 24 L-phenylalanine + 44 L-valine in the cytoplasm. r_YBR248C_subunit_degradation, no gene assigned.
- YBR256C_peptide → YBR256C_folding in the cytoplasm. YBR256C folding into c, no gene assigned.
- YBR256C_folding → YBR256C_misfolding in the cytoplasm. YBR256C Misfolding, no gene assigned.
- YBR256C_misfolding → YBR256C_subunit in the cytoplasm. YBR256C Misfolding, no gene assigned.
- 309 H2O + 309 ATP + YBR256C_subunit → 309 H+ + 309 phosphate + 15 L-glutamate + 6 L-methionine + 6 L-alanine + 11 L-glutamine + 309 ADP + 14 L-aspartate + 22 L-glycine + 7 L-arginine + 17 L-asparagine + 18 L-serine + 4 L-cysteine + 4 L-histidine + 28 L-isoleucine + 5 L-proline + 16 L-threonine + L-tryptophan + 6 L-tyrosine + 14 L-leucine + 14 L-lysine + 9 L-phenylalanine + 22 L-valine in the cytoplasm. r_YBR256C_subunit_degradation, no gene assigned.
- YBR265W_peptide → YBR265W_translocate_1 in the cytoplasm. YBR265W_Post_translation_PSTA_sec_RAC_complex, no gene assigned.
- H2O + ATP + YBR265W_translocate_1 → H+ + phosphate + ADP + YBR265W_translocate_2 in the cytoplasm. YBR265W_Post_translation_PSTA_sec_Ssa1_Ydj1_Snl1_complex, no gene assigned.
- YBR265W_translocate_2 → YBR265W_translocate_3 in the cytoplasm. YBR265W_Post_translation_PSTA_sec_SEC61SEC63C_complex, no gene assigned.
- YBR281C_peptide → YBR281C_folding in the cytoplasm. YBR281C folding into c, no gene assigned.
- YBR281C_folding → YBR281C_misfolding in the cytoplasm. YBR281C Misfolding, no gene assigned.
- YBR281C_misfolding → YBR281C_subunit in the cytoplasm. YBR281C Misfolding, no gene assigned.
- 1141 H2O + 1141 ATP + YBR281C_subunit → 1141 H+ + 1141 phosphate + 54 L-glutamate + 9 L-methionine + 36 L-alanine + 41 L-glutamine + 1141 ADP + 47 L-aspartate + 57 L-glycine + 25 L-arginine + 57 L-asparagine + 93 L-serine + 11 L-cysteine + 20 L-histidine + 73 L-isoleucine + 29 L-proline + 53 L-threonine + 16 L-tryptophan + 27 L-tyrosine + 92 L-leucine + 51 L-lysine + 35 L-phenylalanine + 53 L-valine in the cytoplasm. r_YBR281C_subunit_degradation, no gene assigned.
- YBR293W_peptide → YBR293W_translocate_1 in the cytoplasm. YBR293W signal peptide recognition, no gene assigned.
- YBR293W_translocate_1 → YBR293W_translocate_2 in the cytoplasm. YBR293W signal peptide recognition, no gene assigned.
- 2 H2O + 2 GTP + YBR293W_translocate_2 → H+ + 2 phosphate + 2 GDP + YBR293W_translocate_3 in the cytoplasm. Biding of YBR293W-SRPC-SRC to the translocator SEC61C SRCPC and SRC dissociation, no gene assigned.
- 2 H2O + 2 GTP + YBR293W_translocate_2 → H+ + 2 phosphate + 2 GDP + YBR293W_translocate_3 in the cytoplasm. Biding of YBR293W-SRPC-SRC to the translocator SEC61C alternative SRCPC and SRC dissociation, no gene assigned.
- YBR294W_peptide → YBR294W_translocate_1 in the cytoplasm. YBR294W_Post_translation_PSTA_sec_RAC_complex, no gene assigned.
- H2O + ATP + YBR294W_translocate_1 → H+ + phosphate + ADP + YBR294W_translocate_2 in the cytoplasm. YBR294W_Post_translation_PSTA_sec_Ssa1_Ydj1_Snl1_complex, no gene assigned.
- YBR294W_translocate_2 → YBR294W_translocate_3 in the cytoplasm. YBR294W_Post_translation_PSTA_sec_SEC61SEC63C_complex, no gene assigned.
- YBR295W_peptide → YBR295W_translocate_1 in the cytoplasm. YBR295W_Post_translation_PSTA_sec_RAC_complex, no gene assigned.
- H2O + ATP + YBR295W_translocate_1 → H+ + phosphate + ADP + YBR295W_translocate_2 in the cytoplasm. YBR295W_Post_translation_PSTA_sec_Ssa1_Ydj1_Snl1_complex, no gene assigned.
- YBR295W_translocate_2 → YBR295W_translocate_3 in the cytoplasm. YBR295W_Post_translation_PSTA_sec_SEC61SEC63C_complex, no gene assigned.
- YBR296C_peptide → YBR296C_translocate_1 in the cytoplasm. YBR296C signal peptide recognition, no gene assigned.
- YBR296C_translocate_1 → YBR296C_translocate_2 in the cytoplasm. YBR296C signal peptide recognition, no gene assigned.
- 2 H2O + 2 GTP + YBR296C_translocate_2 → H+ + 2 phosphate + 2 GDP + YBR296C_translocate_3 in the cytoplasm. Biding of YBR296C-SRPC-SRC to the translocator SEC61C SRCPC and SRC dissociation, no gene assigned.
- 2 H2O + 2 GTP + YBR296C_translocate_2 → H+ + 2 phosphate + 2 GDP + YBR296C_translocate_3 in the cytoplasm. Biding of YBR296C-SRPC-SRC to the translocator SEC61C alternative SRCPC and SRC dissociation, no gene assigned.
- YBR298C_peptide → YBR298C_translocate_1 in the cytoplasm. YBR298C_Post_translation_PSTA_sec_RAC_complex, no gene assigned.
- H2O + ATP + YBR298C_translocate_1 → H+ + phosphate + ADP + YBR298C_translocate_2 in the cytoplasm. YBR298C_Post_translation_PSTA_sec_Ssa1_Ydj1_Snl1_complex, no gene assigned.
- YBR298C_translocate_2 → YBR298C_translocate_3 in the cytoplasm. YBR298C_Post_translation_PSTA_sec_SEC61SEC63C_complex, no gene assigned.
- YBR299W_peptide → YBR299W_translocate_1 in the cytoplasm. YBR299W_Post_translation_PSTA_sec_RAC_complex, no gene assigned.
- H2O + ATP + YBR299W_translocate_1 → H+ + phosphate + ADP + YBR299W_translocate_2 in the cytoplasm. YBR299W_Post_translation_PSTA_sec_Ssa1_Ydj1_Snl1_complex, no gene assigned.
- YBR299W_translocate_2 → YBR299W_translocate_3 in the cytoplasm. YBR299W_Post_translation_PSTA_sec_SEC61SEC63C_complex, no gene assigned.
- YCL005W_A_peptide → YCL005W_A_translocate_1 in the cytoplasm. YCL005W_A signal peptide recognition, no gene assigned.
- YCL005W_A_translocate_1 → YCL005W_A_translocate_2 in the cytoplasm. YCL005W_A signal peptide recognition, no gene assigned.
- 2 H2O + 2 GTP + YCL005W_A_translocate_2 → H+ + 2 phosphate + 2 GDP + YCL005W_A_translocate_3 in the cytoplasm. Biding of YCL005W_A-SRPC-SRC to the translocator SEC61C SRCPC and SRC dissociation, no gene assigned.
- 2 H2O + 2 GTP + YCL005W_A_translocate_2 → H+ + 2 phosphate + 2 GDP + YCL005W_A_translocate_3 in the cytoplasm. Biding of YCL005W_A-SRPC-SRC to the translocator SEC61C alternative SRCPC and SRC dissociation, no gene assigned.
- YCL018W_peptide → YCL018W_folding in the cytoplasm. YCL018W folding into c, no gene assigned.
- YCL018W_folding → YCL018W_misfolding in the cytoplasm. YCL018W Misfolding, no gene assigned.
- YCL018W_misfolding → YCL018W_subunit in the cytoplasm. YCL018W Misfolding, no gene assigned.
- 473 H2O + 473 ATP + YCL018W_subunit → 473 H+ + 473 phosphate + 23 L-glutamate + 8 L-methionine + 37 L-alanine + 9 L-glutamine + 473 ADP + 23 L-aspartate + 29 L-glycine + 11 L-arginine + 14 L-asparagine + 25 L-serine + 2 L-cysteine + 6 L-histidine + 25 L-isoleucine + 23 L-proline + 16 L-threonine + 4 L-tryptophan + 4 L-tyrosine + 40 L-leucine + 28 L-lysine + 10 L-phenylalanine + 28 L-valine in the cytoplasm. r_YCL018W_subunit_degradation, no gene assigned.
- YCL025C_peptide → YCL025C_translocate_1 in the cytoplasm. YCL025C_Post_translation_PSTA_sec_RAC_complex, no gene assigned.
- H2O + ATP + YCL025C_translocate_1 → H+ + phosphate + ADP + YCL025C_translocate_2 in the cytoplasm. YCL025C_Post_translation_PSTA_sec_Ssa1_Ydj1_Snl1_complex, no gene assigned.
- YCL025C_translocate_2 → YCL025C_translocate_3 in the cytoplasm. YCL025C_Post_translation_PSTA_sec_SEC61SEC63C_complex, no gene assigned.
- YCL030C_peptide → YCL030C_folding in the cytoplasm. YCL030C folding into c, no gene assigned.
- YCL030C_folding → YCL030C_misfolding in the cytoplasm. YCL030C Misfolding, no gene assigned.
- YCL030C_misfolding → YCL030C_subunit in the cytoplasm. YCL030C Misfolding, no gene assigned.
- 1038 H2O + 1038 ATP + YCL030C_subunit → 1038 H+ + 1038 phosphate + 67 L-glutamate + 15 L-methionine + 65 L-alanine + 36 L-glutamine + 1038 ADP + 45 L-aspartate + 52 L-glycine + 24 L-arginine + 34 L-asparagine + 57 L-serine + 11 L-cysteine + 13 L-histidine + 44 L-isoleucine + 35 L-proline + 33 L-threonine + 3 L-tryptophan + 22 L-tyrosine + 82 L-leucine + 63 L-lysine + 27 L-phenylalanine + 72 L-valine in the cytoplasm. r_YCL030C_subunit_degradation, no gene assigned.
- YCL035C_peptide → YCL035C_translocate_1 in the cytoplasm. YCL035C_Post_translation_PSTA_sec_RAC_complex, no gene assigned.
- H2O + ATP + YCL035C_translocate_1 → H+ + phosphate + ADP + YCL035C_translocate_2 in the cytoplasm. YCL035C_Post_translation_PSTA_sec_Ssa1_Ydj1_Snl1_complex, no gene assigned.
- YCL035C_translocate_2 → YCL035C_translocate_3 in the cytoplasm. YCL035C_Post_translation_PSTA_sec_SEC61SEC63C_complex, no gene assigned.
- YCL038C_peptide → YCL038C_translocate_1 in the cytoplasm. YCL038C_Post_translation_PSTA_sec_RAC_complex, no gene assigned.
- H2O + ATP + YCL038C_translocate_1 → H+ + phosphate + ADP + YCL038C_translocate_2 in the cytoplasm. YCL038C_Post_translation_PSTA_sec_Ssa1_Ydj1_Snl1_complex, no gene assigned.
- YCL038C_translocate_2 → YCL038C_translocate_3 in the cytoplasm. YCL038C_Post_translation_PSTA_sec_SEC61SEC63C_complex, no gene assigned.
- YCL040W_peptide → YCL040W_folding in the cytoplasm. YCL040W folding into c, no gene assigned.
- YCL040W_folding → YCL040W_misfolding in the cytoplasm. YCL040W Misfolding, no gene assigned.
- YCL040W_misfolding → YCL040W_subunit in the cytoplasm. YCL040W Misfolding, no gene assigned.
- 650 H2O + 650 ATP + YCL040W_subunit → 650 H+ + 650 phosphate + 33 L-glutamate + 15 L-methionine + 31 L-alanine + 19 L-glutamine + 650 ADP + 32 L-aspartate + 38 L-glycine + 22 L-arginine + 15 L-asparagine + 33 L-serine + 7 L-cysteine + 15 L-histidine + 27 L-isoleucine + 22 L-proline + 36 L-threonine + 2 L-tryptophan + 13 L-tyrosine + 59 L-leucine + 32 L-lysine + 19 L-phenylalanine + 31 L-valine in the cytoplasm. r_YCL040W_subunit_degradation, no gene assigned.
- YCL043C_peptide → YCL043C_translocate_1 in the cytoplasm. YCL043C signal peptide recognition, no gene assigned.
- YCL043C_translocate_1 → YCL043C_translocate_2 in the cytoplasm. YCL043C signal peptide recognition, no gene assigned.
- 2 H2O + 2 GTP + YCL043C_translocate_2 → H+ + 2 phosphate + 2 GDP + YCL043C_translocate_3 in the cytoplasm. Biding of YCL043C-SRPC-SRC to the translocator SEC61C SRCPC and SRC dissociation, no gene assigned.
- 2 H2O + 2 GTP + YCL043C_translocate_2 → H+ + 2 phosphate + 2 GDP + YCL043C_translocate_3 in the cytoplasm. Biding of YCL043C-SRPC-SRC to the translocator SEC61C alternative SRCPC and SRC dissociation, no gene assigned.
- YCL052C_peptide → YCL052C_translocate_1 in the cytoplasm. YCL052C signal peptide recognition, no gene assigned.
- YCL052C_translocate_1 → YCL052C_translocate_2 in the cytoplasm. YCL052C signal peptide recognition, no gene assigned.
- 2 H2O + 2 GTP + YCL052C_translocate_2 → H+ + 2 phosphate + 2 GDP + YCL052C_translocate_3 in the cytoplasm. Biding of YCL052C-SRPC-SRC to the translocator SEC61C SRCPC and SRC dissociation, no gene assigned.
- 2 H2O + 2 GTP + YCL052C_translocate_2 → H+ + 2 phosphate + 2 GDP + YCL052C_translocate_3 in the cytoplasm. Biding of YCL052C-SRPC-SRC to the translocator SEC61C alternative SRCPC and SRC dissociation, no gene assigned.
- YCL069W_peptide → YCL069W_translocate_1 in the cytoplasm. YCL069W signal peptide recognition, no gene assigned.
- YCL069W_translocate_1 → YCL069W_translocate_2 in the cytoplasm. YCL069W signal peptide recognition, no gene assigned.
- 2 H2O + 2 GTP + YCL069W_translocate_2 → H+ + 2 phosphate + 2 GDP + YCL069W_translocate_3 in the cytoplasm. Biding of YCL069W-SRPC-SRC to the translocator SEC61C SRCPC and SRC dissociation, no gene assigned.
- 2 H2O + 2 GTP + YCL069W_translocate_2 → H+ + 2 phosphate + 2 GDP + YCL069W_translocate_3 in the cytoplasm. Biding of YCL069W-SRPC-SRC to the translocator SEC61C alternative SRCPC and SRC dissociation, no gene assigned.
- YCR005C_peptide → YCR005C_folding in the cytoplasm. YCR005C folding into c, no gene assigned.
- YCR005C_folding → YCR005C_misfolding in the cytoplasm. YCR005C Misfolding, no gene assigned.
- YCR005C_misfolding → YCR005C_subunit in the cytoplasm. YCR005C Misfolding, no gene assigned.
- 598 H2O + 598 ATP + YCR005C_subunit → 598 H+ + 598 phosphate + 30 L-glutamate + 9 L-methionine + 32 L-alanine + 17 L-glutamine + 598 ADP + 28 L-aspartate + 32 L-glycine + 18 L-arginine + 18 L-asparagine + 42 L-serine + 13 L-histidine + 21 L-isoleucine + 22 L-proline + 18 L-threonine + 6 L-tryptophan + 22 L-tyrosine + 53 L-leucine + 32 L-lysine + 16 L-phenylalanine + 32 L-valine in the cytoplasm. r_YCR005C_subunit_degradation, no gene assigned.
- YCR010C_peptide → YCR010C_translocate_1 in the cytoplasm. YCR010C_Post_translation_PSTA_sec_RAC_complex, no gene assigned.
- H2O + ATP + YCR010C_translocate_1 → H+ + phosphate + ADP + YCR010C_translocate_2 in the cytoplasm. YCR010C_Post_translation_PSTA_sec_Ssa1_Ydj1_Snl1_complex, no gene assigned.
- YCR010C_translocate_2 → YCR010C_translocate_3 in the cytoplasm. YCR010C_Post_translation_PSTA_sec_SEC61SEC63C_complex, no gene assigned.
- YCR011C_peptide → YCR011C_translocate_1 in the cytoplasm. YCR011C signal peptide recognition, no gene assigned.
- YCR011C_translocate_1 → YCR011C_translocate_2 in the cytoplasm. YCR011C signal peptide recognition, no gene assigned.
- 2 H2O + 2 GTP + YCR011C_translocate_2 → H+ + 2 phosphate + 2 GDP + YCR011C_translocate_3 in the cytoplasm. Biding of YCR011C-SRPC-SRC to the translocator SEC61C SRCPC and SRC dissociation, no gene assigned.
- 2 H2O + 2 GTP + YCR011C_translocate_2 → H+ + 2 phosphate + 2 GDP + YCR011C_translocate_3 in the cytoplasm. Biding of YCR011C-SRPC-SRC to the translocator SEC61C alternative SRCPC and SRC dissociation, no gene assigned.
- YCR012W_peptide → YCR012W_folding in the cytoplasm. YCR012W folding into c, no gene assigned.
- YCR012W_folding → YCR012W_misfolding in the cytoplasm. YCR012W Misfolding, no gene assigned.
- YCR012W_misfolding → YCR012W_subunit in the cytoplasm. YCR012W Misfolding, no gene assigned.
- 540 H2O + 540 ATP + YCR012W_subunit → 540 H+ + 540 phosphate + 29 L-glutamate + 5 L-methionine + 43 L-alanine + 8 L-glutamine + 540 ADP + 26 L-aspartate + 37 L-glycine + 13 L-arginine + 14 L-asparagine + 26 L-serine + L-cysteine + 8 L-histidine + 23 L-isoleucine + 17 L-proline + 18 L-threonine + 2 L-tryptophan + 7 L-tyrosine + 41 L-leucine + 42 L-lysine + 19 L-phenylalanine + 38 L-valine in the cytoplasm. r_YCR012W_subunit_degradation, no gene assigned.
- YCR024C_A_peptide → YCR024C_A_translocate_1 in the cytoplasm. YCR024C_A signal peptide recognition, no gene assigned.
- YCR024C_A_translocate_1 → YCR024C_A_translocate_2 in the cytoplasm. YCR024C_A signal peptide recognition, no gene assigned.
- 2 H2O + 2 GTP + YCR024C_A_translocate_2 → H+ + 2 phosphate + 2 GDP + YCR024C_A_translocate_3 in the cytoplasm. Biding of YCR024C_A-SRPC-SRC to the translocator SEC61C SRCPC and SRC dissociation, no gene assigned.
- 2 H2O + 2 GTP + YCR024C_A_translocate_2 → H+ + 2 phosphate + 2 GDP + YCR024C_A_translocate_3 in the cytoplasm. Biding of YCR024C_A-SRPC-SRC to the translocator SEC61C alternative SRCPC and SRC dissociation, no gene assigned.
- YCR028C_peptide → YCR028C_translocate_1 in the cytoplasm. YCR028C signal peptide recognition, no gene assigned.
- YCR028C_translocate_1 → YCR028C_translocate_2 in the cytoplasm. YCR028C signal peptide recognition, no gene assigned.
- 2 H2O + 2 GTP + YCR028C_translocate_2 → H+ + 2 phosphate + 2 GDP + YCR028C_translocate_3 in the cytoplasm. Biding of YCR028C-SRPC-SRC to the translocator SEC61C SRCPC and SRC dissociation, no gene assigned.
- 2 H2O + 2 GTP + YCR028C_translocate_2 → H+ + 2 phosphate + 2 GDP + YCR028C_translocate_3 in the cytoplasm. Biding of YCR028C-SRPC-SRC to the translocator SEC61C alternative SRCPC and SRC dissociation, no gene assigned.
- YCR034W_peptide → YCR034W_translocate_1 in the cytoplasm. YCR034W_Post_translation_PSTA_sec_RAC_complex, no gene assigned.
- H2O + ATP + YCR034W_translocate_1 → H+ + phosphate + ADP + YCR034W_translocate_2 in the cytoplasm. YCR034W_Post_translation_PSTA_sec_Ssa1_Ydj1_Snl1_complex, no gene assigned.
- YCR034W_translocate_2 → YCR034W_translocate_3 in the cytoplasm. YCR034W_Post_translation_PSTA_sec_SEC61SEC63C_complex, no gene assigned.
- YCR036W_peptide → YCR036W_folding in the cytoplasm. YCR036W folding into c, no gene assigned.
- YCR036W_folding → YCR036W_misfolding in the cytoplasm. YCR036W Misfolding, no gene assigned.
- YCR036W_misfolding → YCR036W_subunit in the cytoplasm. YCR036W Misfolding, no gene assigned.
- 432 H2O + 432 ATP + YCR036W_subunit → 432 H+ + 432 phosphate + 28 L-glutamate + 7 L-methionine + 18 L-alanine + 13 L-glutamine + 432 ADP + 18 L-aspartate + 29 L-glycine + 12 L-arginine + 17 L-asparagine + 18 L-serine + 4 L-cysteine + 6 L-histidine + 26 L-isoleucine + 13 L-proline + 22 L-threonine + 2 L-tryptophan + 10 L-tyrosine + 30 L-leucine + 23 L-lysine + 14 L-phenylalanine + 24 L-valine in the cytoplasm. r_YCR036W_subunit_degradation, no gene assigned.
- YCR037C_peptide → YCR037C_translocate_1 in the cytoplasm. YCR037C_Post_translation_PSTA_sec_RAC_complex, no gene assigned.
- H2O + ATP + YCR037C_translocate_1 → H+ + phosphate + ADP + YCR037C_translocate_2 in the cytoplasm. YCR037C_Post_translation_PSTA_sec_Ssa1_Ydj1_Snl1_complex, no gene assigned.
- YCR037C_translocate_2 → YCR037C_translocate_3 in the cytoplasm. YCR037C_Post_translation_PSTA_sec_SEC61SEC63C_complex, no gene assigned.
- YCR048W_peptide → YCR048W_translocate_1 in the cytoplasm. YCR048W_Post_translation_PSTA_sec_RAC_complex, no gene assigned.
- H2O + ATP + YCR048W_translocate_1 → H+ + phosphate + ADP + YCR048W_translocate_2 in the cytoplasm. YCR048W_Post_translation_PSTA_sec_Ssa1_Ydj1_Snl1_complex, no gene assigned.
- YCR048W_translocate_2 → YCR048W_translocate_3 in the cytoplasm. YCR048W_Post_translation_PSTA_sec_SEC61SEC63C_complex, no gene assigned.
- YCR068W_peptide → YCR068W_translocate_1 in the cytoplasm. YCR068W signal peptide recognition, no gene assigned.
- YCR068W_translocate_1 → YCR068W_translocate_2 in the cytoplasm. YCR068W signal peptide recognition, no gene assigned.
- 2 H2O + 2 GTP + YCR068W_translocate_2 → H+ + 2 phosphate + 2 GDP + YCR068W_translocate_3 in the cytoplasm. Biding of YCR068W-SRPC-SRC to the translocator SEC61C SRCPC and SRC dissociation, no gene assigned.
- 2 H2O + 2 GTP + YCR068W_translocate_2 → H+ + 2 phosphate + 2 GDP + YCR068W_translocate_3 in the cytoplasm. Biding of YCR068W-SRPC-SRC to the translocator SEC61C alternative SRCPC and SRC dissociation, no gene assigned.
- YCR075C_peptide → YCR075C_translocate_1 in the cytoplasm. YCR075C_Post_translation_PSTA_sec_RAC_complex, no gene assigned.
- H2O + ATP + YCR075C_translocate_1 → H+ + phosphate + ADP + YCR075C_translocate_2 in the cytoplasm. YCR075C_Post_translation_PSTA_sec_Ssa1_Ydj1_Snl1_complex, no gene assigned.
- YCR075C_translocate_2 → YCR075C_translocate_3 in the cytoplasm. YCR075C_Post_translation_PSTA_sec_SEC61SEC63C_complex, no gene assigned.
- YCR083W_peptide → YCR083W_translocate_1 in the cytoplasm. YCR083W_Post_translation_PSTA_sec_RAC_complex, no gene assigned.
- H2O + ATP + YCR083W_translocate_1 → H+ + phosphate + ADP + YCR083W_translocate_2 in the cytoplasm. YCR083W_Post_translation_PSTA_sec_Ssa1_Ydj1_Snl1_complex, no gene assigned.
- YCR083W_translocate_2 → YCR083W_translocate_3 in the cytoplasm. YCR083W_Post_translation_PSTA_sec_SEC61SEC63C_complex, no gene assigned.
- YCR098C_peptide → YCR098C_translocate_1 in the cytoplasm. YCR098C_Post_translation_PSTA_sec_RAC_complex, no gene assigned.
- H2O + ATP + YCR098C_translocate_1 → H+ + phosphate + ADP + YCR098C_translocate_2 in the cytoplasm. YCR098C_Post_translation_PSTA_sec_Ssa1_Ydj1_Snl1_complex, no gene assigned.
- YCR098C_translocate_2 → YCR098C_translocate_3 in the cytoplasm. YCR098C_Post_translation_PSTA_sec_SEC61SEC63C_complex, no gene assigned.
- YCR105W_peptide → YCR105W_folding in the cytoplasm. YCR105W folding into c, no gene assigned.
- YCR105W_folding → YCR105W_misfolding in the cytoplasm. YCR105W Misfolding, no gene assigned.
- YCR105W_misfolding → YCR105W_subunit in the cytoplasm. YCR105W Misfolding, no gene assigned.
- 469 H2O + 469 ATP + YCR105W_subunit → 469 H+ + 469 phosphate + 23 L-glutamate + 10 L-methionine + 21 L-alanine + 8 L-glutamine + 469 ADP + 18 L-aspartate + 39 L-glycine + 11 L-arginine + 11 L-asparagine + 29 L-serine + 10 L-cysteine + 14 L-histidine + 29 L-isoleucine + 16 L-proline + 8 L-threonine + 5 L-tryptophan + 9 L-tyrosine + 28 L-leucine + 29 L-lysine + 13 L-phenylalanine + 31 L-valine in the cytoplasm. r_YCR105W_subunit_degradation, no gene assigned.
- YCR107W_peptide → YCR107W_folding in the cytoplasm. YCR107W folding into c, no gene assigned.
- YCR107W_folding → YCR107W_misfolding in the cytoplasm. YCR107W Misfolding, no gene assigned.
- YCR107W_misfolding → YCR107W_subunit in the cytoplasm. YCR107W Misfolding, no gene assigned.
- 471 H2O + 471 ATP + YCR107W_subunit → 471 H+ + 471 phosphate + 25 L-glutamate + 9 L-methionine + 29 L-alanine + 11 L-glutamine + 471 ADP + 21 L-aspartate + 25 L-glycine + 18 L-arginine + 21 L-asparagine + 34 L-serine + 2 L-cysteine + 6 L-histidine + 29 L-isoleucine + 9 L-proline + 14 L-threonine + 8 L-tryptophan + 14 L-tyrosine + 26 L-leucine + 26 L-lysine + 17 L-phenylalanine + 20 L-valine in the cytoplasm. r_YCR107W_subunit_degradation, no gene assigned.
- YDL015C_peptide → YDL015C_translocate_1 in the cytoplasm. YDL015C_Post_translation_PSTA_sec_RAC_complex, no gene assigned.
- H2O + ATP + YDL015C_translocate_1 → H+ + phosphate + ADP + YDL015C_translocate_2 in the cytoplasm. YDL015C_Post_translation_PSTA_sec_Ssa1_Ydj1_Snl1_complex, no gene assigned.
- YDL015C_translocate_2 → YDL015C_translocate_3 in the cytoplasm. YDL015C_Post_translation_PSTA_sec_SEC61SEC63C_complex, no gene assigned.
- YDL022W_peptide → YDL022W_folding in the cytoplasm. YDL022W folding into c, no gene assigned.
- YDL022W_folding → YDL022W_misfolding in the cytoplasm. YDL022W Misfolding, no gene assigned.
- YDL022W_misfolding → YDL022W_subunit in the cytoplasm. YDL022W Misfolding, no gene assigned.
- 508 H2O + 508 ATP + YDL022W_subunit → 508 H+ + 508 phosphate + 33 L-glutamate + 7 L-methionine + 32 L-alanine + 13 L-glutamine + 508 ADP + 17 L-aspartate + 34 L-glycine + 13 L-arginine + 19 L-asparagine + 24 L-serine + 10 L-cysteine + 12 L-histidine + 27 L-isoleucine + 14 L-proline + 17 L-threonine + 6 L-tryptophan + 10 L-tyrosine + 32 L-leucine + 22 L-lysine + 15 L-phenylalanine + 35 L-valine in the cytoplasm. r_YDL022W_subunit_degradation, no gene assigned.
- YDL024C_peptide → YDL024C_translocate_1 in the cytoplasm. YDL024C signal peptide recognition, no gene assigned.
- YDL024C_translocate_1 → YDL024C_translocate_2 in the cytoplasm. YDL024C signal peptide recognition, no gene assigned.
- 2 H2O + 2 GTP + YDL024C_translocate_2 → H+ + 2 phosphate + 2 GDP + YDL024C_translocate_3 in the cytoplasm. Biding of YDL024C-SRPC-SRC to the translocator SEC61C SRCPC and SRC dissociation, no gene assigned.
- 2 H2O + 2 GTP + YDL024C_translocate_2 → H+ + 2 phosphate + 2 GDP + YDL024C_translocate_3 in the cytoplasm. Biding of YDL024C-SRPC-SRC to the translocator SEC61C alternative SRCPC and SRC dissociation, no gene assigned.
- YDL040C_peptide → YDL040C_folding in the cytoplasm. YDL040C folding into c, no gene assigned.
- YDL040C_folding → YDL040C_misfolding in the cytoplasm. YDL040C Misfolding, no gene assigned.
- YDL040C_misfolding → YDL040C_subunit in the cytoplasm. YDL040C Misfolding, no gene assigned.
- 1110 H2O + 1110 ATP + YDL040C_subunit → 1110 H+ + 1110 phosphate + 60 L-glutamate + 17 L-methionine + 61 L-alanine + 36 L-glutamine + 1110 ADP + 59 L-aspartate + 34 L-glycine + 37 L-arginine + 47 L-asparagine + 58 L-serine + 8 L-cysteine + 12 L-histidine + 44 L-isoleucine + 29 L-proline + 29 L-threonine + 8 L-tryptophan + 47 L-tyrosine + 99 L-leucine + 96 L-lysine + 41 L-phenylalanine + 33 L-valine in the cytoplasm. r_YDL040C_subunit_degradation, no gene assigned.
- YDL045C_peptide → YDL045C_folding in the cytoplasm. YDL045C folding into c, no gene assigned.
- YDL045C_folding → YDL045C_misfolding in the cytoplasm. YDL045C Misfolding, no gene assigned.
- YDL045C_misfolding → YDL045C_subunit in the cytoplasm. YDL045C Misfolding, no gene assigned.
- 397 H2O + 397 ATP + YDL045C_subunit → 397 H+ + 397 phosphate + 23 L-glutamate + 6 L-methionine + 15 L-alanine + 14 L-glutamine + 397 ADP + 16 L-aspartate + 15 L-glycine + 15 L-arginine + 17 L-asparagine + 27 L-serine + 5 L-cysteine + 7 L-histidine + 24 L-isoleucine + 15 L-proline + 14 L-threonine + 7 L-tryptophan + 15 L-tyrosine + 30 L-leucine + 13 L-lysine + 20 L-phenylalanine + 9 L-valine in the cytoplasm. r_YDL045C_subunit_degradation, no gene assigned.
- YDL052C_peptide → YDL052C_translocate_1 in the cytoplasm. YDL052C signal peptide recognition, no gene assigned.
- YDL052C_translocate_1 → YDL052C_translocate_2 in the cytoplasm. YDL052C signal peptide recognition, no gene assigned.
- 2 H2O + 2 GTP + YDL052C_translocate_2 → H+ + 2 phosphate + 2 GDP + YDL052C_translocate_3 in the cytoplasm. Biding of YDL052C-SRPC-SRC to the translocator SEC61C SRCPC and SRC dissociation, no gene assigned.
- 2 H2O + 2 GTP + YDL052C_translocate_2 → H+ + 2 phosphate + 2 GDP + YDL052C_translocate_3 in the cytoplasm. Biding of YDL052C-SRPC-SRC to the translocator SEC61C alternative SRCPC and SRC dissociation, no gene assigned.
- YDL055C_peptide → YDL055C_folding in the cytoplasm. YDL055C folding into c, no gene assigned.
- YDL055C_folding → YDL055C_misfolding in the cytoplasm. YDL055C Misfolding, no gene assigned.
- YDL055C_misfolding → YDL055C_subunit in the cytoplasm. YDL055C Misfolding, no gene assigned.
- 469 H2O + 469 ATP + YDL055C_subunit → 469 H+ + 469 phosphate + 25 L-glutamate + 7 L-methionine + 18 L-alanine + 5 L-glutamine + 469 ADP + 19 L-aspartate + 30 L-glycine + 10 L-arginine + 19 L-asparagine + 17 L-serine + 3 L-cysteine + 6 L-histidine + 30 L-isoleucine + 22 L-proline + 23 L-threonine + 3 L-tryptophan + 10 L-tyrosine + 34 L-leucine + 30 L-lysine + 12 L-phenylalanine + 39 L-valine in the cytoplasm. r_YDL055C_subunit_degradation, no gene assigned.
- YDL090C_peptide → YDL090C_folding in the cytoplasm. YDL090C folding into c, no gene assigned.
- YDL090C_folding → YDL090C_misfolding in the cytoplasm. YDL090C Misfolding, no gene assigned.
- YDL090C_misfolding → YDL090C_subunit in the cytoplasm. YDL090C Misfolding, no gene assigned.
- 560 H2O + 560 ATP + YDL090C_subunit → 560 H+ + 560 phosphate + 26 L-glutamate + 9 L-methionine + 29 L-alanine + 14 L-glutamine + 560 ADP + 26 L-aspartate + 32 L-glycine + 21 L-arginine + 19 L-asparagine + 34 L-serine + 15 L-cysteine + 10 L-histidine + 27 L-isoleucine + 19 L-proline + 20 L-threonine + 7 L-tryptophan + 19 L-tyrosine + 45 L-leucine + 25 L-lysine + 14 L-phenylalanine + 21 L-valine in the cytoplasm. r_YDL090C_subunit_degradation, no gene assigned.
- YDL093W_peptide → YDL093W_translocate_1 in the cytoplasm. YDL093W_Post_translation_PSTA_sec_RAC_complex, no gene assigned.
- H2O + ATP + YDL093W_translocate_1 → H+ + phosphate + ADP + YDL093W_translocate_2 in the cytoplasm. YDL093W_Post_translation_PSTA_sec_Ssa1_Ydj1_Snl1_complex, no gene assigned.
- YDL093W_translocate_2 → YDL093W_translocate_3 in the cytoplasm. YDL093W_Post_translation_PSTA_sec_SEC61SEC63C_complex, no gene assigned.
- YDL095W_peptide → YDL095W_translocate_1 in the cytoplasm. YDL095W_Post_translation_PSTA_sec_RAC_complex, no gene assigned.
- H2O + ATP + YDL095W_translocate_1 → H+ + phosphate + ADP + YDL095W_translocate_2 in the cytoplasm. YDL095W_Post_translation_PSTA_sec_Ssa1_Ydj1_Snl1_complex, no gene assigned.
- YDL095W_translocate_2 → YDL095W_translocate_3 in the cytoplasm. YDL095W_Post_translation_PSTA_sec_SEC61SEC63C_complex, no gene assigned.
- YDL100C_peptide → YDL100C_folding in the cytoplasm. YDL100C folding into c, no gene assigned.
- YDL100C_folding → YDL100C_misfolding in the cytoplasm. YDL100C Misfolding, no gene assigned.
- YDL100C_misfolding → YDL100C_subunit in the cytoplasm. YDL100C Misfolding, no gene assigned.
- 460 H2O + 460 ATP + YDL100C_subunit → 460 H+ + 460 phosphate + 25 L-glutamate + 14 L-methionine + 18 L-alanine + 17 L-glutamine + 460 ADP + 25 L-aspartate + 27 L-glycine + 9 L-arginine + 23 L-asparagine + 23 L-serine + 7 L-cysteine + 7 L-histidine + 22 L-isoleucine + 11 L-proline + 23 L-threonine + 2 L-tryptophan + 6 L-tyrosine + 39 L-leucine + 24 L-lysine + 17 L-phenylalanine + 16 L-valine in the cytoplasm. r_YDL100C_subunit_degradation, no gene assigned.
- 2 YDL100C_folding → sec_Get3_complex in the cytoplasm. sec_Get3_complex_formation, no gene assigned.
- YDL103C_peptide → YDL103C_folding in the cytoplasm. YDL103C folding into c, no gene assigned.
- YDL103C_folding → YDL103C_misfolding in the cytoplasm. YDL103C Misfolding, no gene assigned.
- YDL103C_misfolding → YDL103C_subunit in the cytoplasm. YDL103C Misfolding, no gene assigned.
- 620 H2O + 620 ATP + YDL103C_subunit → 620 H+ + 620 phosphate + 36 L-glutamate + 8 L-methionine + 28 L-alanine + 18 L-glutamine + 620 ADP + 28 L-aspartate + 36 L-glycine + 16 L-arginine + 25 L-asparagine + 35 L-serine + 7 L-cysteine + 8 L-histidine + 28 L-isoleucine + 21 L-proline + 19 L-threonine + 5 L-tryptophan + 17 L-tyrosine + 49 L-leucine + 48 L-lysine + 21 L-phenylalanine + 25 L-valine in the cytoplasm. r_YDL103C_subunit_degradation, no gene assigned.
- YDL141W_peptide → YDL141W_folding in the cytoplasm. YDL141W folding into c, no gene assigned.
- YDL141W_folding → YDL141W_misfolding in the cytoplasm. YDL141W Misfolding, no gene assigned.
- YDL141W_misfolding → YDL141W_subunit in the cytoplasm. YDL141W Misfolding, no gene assigned.
- 897 H2O + 897 ATP + YDL141W_subunit → 897 H+ + 897 phosphate + 34 L-glutamate + 15 L-methionine + 42 L-alanine + 26 L-glutamine + 897 ADP + 28 L-aspartate + 51 L-glycine + 22 L-arginine + 49 L-asparagine + 51 L-serine + 9 L-cysteine + 15 L-histidine + 32 L-isoleucine + 40 L-proline + 46 L-threonine + 5 L-tryptophan + 32 L-tyrosine + 71 L-leucine + 36 L-lysine + 34 L-phenylalanine + 53 L-valine in the cytoplasm. r_YDL141W_subunit_degradation, no gene assigned.
- YDL166C_peptide → YDL166C_folding in the cytoplasm. YDL166C folding into c, no gene assigned.
- YDL166C_folding → YDL166C_misfolding in the cytoplasm. YDL166C Misfolding, no gene assigned.
- YDL166C_misfolding → YDL166C_subunit in the cytoplasm. YDL166C Misfolding, no gene assigned.
- 256 H2O + 256 ATP + YDL166C_subunit → 256 H+ + 256 phosphate + 20 L-glutamate + 6 L-methionine + 6 L-alanine + 5 L-glutamine + 256 ADP + 23 L-aspartate + 11 L-glycine + 10 L-arginine + 11 L-asparagine + 14 L-serine + 4 L-cysteine + 6 L-histidine + 10 L-isoleucine + 7 L-proline + 5 L-threonine + 3 L-tryptophan + 9 L-tyrosine + 15 L-leucine + 12 L-lysine + 4 L-phenylalanine + 17 L-valine in the cytoplasm. r_YDL166C_subunit_degradation, no gene assigned.
- YDL168W_peptide → YDL168W_folding in the cytoplasm. YDL168W folding into c, no gene assigned.
- YDL168W_folding → YDL168W_misfolding in the cytoplasm. YDL168W Misfolding, no gene assigned.
- YDL168W_misfolding → YDL168W_subunit in the cytoplasm. YDL168W Misfolding, no gene assigned.
- 501 H2O + 501 ATP + YDL168W_subunit → 501 H+ + 501 phosphate + 22 L-glutamate + 7 L-methionine + 38 L-alanine + 10 L-glutamine + 501 ADP + 25 L-aspartate + 43 L-glycine + 11 L-arginine + 9 L-asparagine + 17 L-serine + 15 L-cysteine + 9 L-histidine + 27 L-isoleucine + 12 L-proline + 29 L-threonine + 2 L-tryptophan + 8 L-tyrosine + 22 L-leucine + 33 L-lysine + 16 L-phenylalanine + 32 L-valine in the cytoplasm. r_YDL168W_subunit_degradation, no gene assigned.
- YDL182W_peptide → YDL182W_folding in the cytoplasm. YDL182W folding into c, no gene assigned.
- YDL182W_folding → YDL182W_misfolding in the cytoplasm. YDL182W Misfolding, no gene assigned.
- YDL182W_misfolding → YDL182W_subunit in the cytoplasm. YDL182W Misfolding, no gene assigned.
- 556 H2O + 556 ATP + YDL182W_subunit → 556 H+ + 556 phosphate + 22 L-glutamate + 7 L-methionine + 42 L-alanine + 8 L-glutamine + 556 ADP + 34 L-aspartate + 25 L-glycine + 19 L-arginine + 25 L-asparagine + 24 L-serine + 8 L-cysteine + 11 L-histidine + 37 L-isoleucine + 15 L-proline + 22 L-threonine + L-tryptophan + 12 L-tyrosine + 31 L-leucine + 36 L-lysine + 16 L-phenylalanine + 34 L-valine in the cytoplasm. r_YDL182W_subunit_degradation, no gene assigned.
- YDL185W_peptide → YDL185W_folding in the cytoplasm. YDL185W folding into c, no gene assigned.
- YDL185W_folding → YDL185W_misfolding in the cytoplasm. YDL185W Misfolding, no gene assigned.
- YDL185W_misfolding → YDL185W_subunit in the cytoplasm. YDL185W Misfolding, no gene assigned.
- 1392 H2O + 1392 ATP + YDL185W_subunit → 1392 H+ + 1392 phosphate + 81 L-glutamate + 24 L-methionine + 80 L-alanine + 27 L-glutamine + 1392 ADP + 61 L-aspartate + 83 L-glycine + 55 L-arginine + 38 L-asparagine + 87 L-serine + 12 L-cysteine + 20 L-histidine + 63 L-isoleucine + 45 L-proline + 64 L-threonine + 10 L-tryptophan + 43 L-tyrosine + 87 L-leucine + 71 L-lysine + 41 L-phenylalanine + 80 L-valine in the cytoplasm. r_YDL185W_subunit_degradation, no gene assigned.
- YDL210W_peptide → YDL210W_translocate_1 in the cytoplasm. YDL210W_Post_translation_PSTA_sec_RAC_complex, no gene assigned.
- H2O + ATP + YDL210W_translocate_1 → H+ + phosphate + ADP + YDL210W_translocate_2 in the cytoplasm. YDL210W_Post_translation_PSTA_sec_Ssa1_Ydj1_Snl1_complex, no gene assigned.
- YDL210W_translocate_2 → YDL210W_translocate_3 in the cytoplasm. YDL210W_Post_translation_PSTA_sec_SEC61SEC63C_complex, no gene assigned.
- YDL219W_peptide → YDL219W_folding in the cytoplasm. YDL219W folding into c, no gene assigned.
- YDL219W_folding → YDL219W_misfolding in the cytoplasm. YDL219W Misfolding, no gene assigned.
- YDL219W_misfolding → YDL219W_subunit in the cytoplasm. YDL219W Misfolding, no gene assigned.
- 195 H2O + 195 ATP + YDL219W_subunit → 195 H+ + 195 phosphate + 12 L-glutamate + 7 L-methionine + 7 L-alanine + 5 L-glutamine + 195 ADP + 10 L-aspartate + 9 L-glycine + 3 L-arginine + 4 L-asparagine + 16 L-serine + L-cysteine + 3 L-histidine + 12 L-isoleucine + 2 L-proline + 5 L-threonine + L-tryptophan + 2 L-tyrosine + 17 L-leucine + 19 L-lysine + 5 L-phenylalanine + 11 L-valine in the cytoplasm. r_YDL219W_subunit_degradation, no gene assigned.
- YDL238C_peptide → YDL238C_folding in the cytoplasm. YDL238C folding into c, no gene assigned.
- YDL238C_folding → YDL238C_misfolding in the cytoplasm. YDL238C Misfolding, no gene assigned.
- YDL238C_misfolding → YDL238C_subunit in the cytoplasm. YDL238C Misfolding, no gene assigned.
- 635 H2O + 635 ATP + YDL238C_subunit → 635 H+ + 635 phosphate + 29 L-glutamate + 10 L-methionine + 21 L-alanine + 24 L-glutamine + 635 ADP + 35 L-aspartate + 29 L-glycine + 20 L-arginine + 24 L-asparagine + 33 L-serine + 11 L-cysteine + 14 L-histidine + 25 L-isoleucine + 17 L-proline + 38 L-threonine + 6 L-tryptophan + 14 L-tyrosine + 45 L-leucine + 32 L-lysine + 22 L-phenylalanine + 41 L-valine in the cytoplasm. r_YDL238C_subunit_degradation, no gene assigned.
- YDL243C_peptide → YDL243C_folding in the cytoplasm. YDL243C folding into c, no gene assigned.
- YDL243C_folding → YDL243C_misfolding in the cytoplasm. YDL243C Misfolding, no gene assigned.
- YDL243C_misfolding → YDL243C_subunit in the cytoplasm. YDL243C Misfolding, no gene assigned.
- 427 H2O + 427 ATP + YDL243C_subunit → 427 H+ + 427 phosphate + 24 L-glutamate + 11 L-methionine + 26 L-alanine + 12 L-glutamine + 427 ADP + 18 L-aspartate + 25 L-glycine + 12 L-arginine + 13 L-asparagine + 26 L-serine + 2 L-cysteine + 9 L-histidine + 23 L-isoleucine + 9 L-proline + 16 L-threonine + 8 L-tryptophan + 13 L-tyrosine + 22 L-leucine + 27 L-lysine + 12 L-phenylalanine + 22 L-valine in the cytoplasm. r_YDL243C_subunit_degradation, no gene assigned.
- YDL245C_peptide → YDL245C_translocate_1 in the cytoplasm. YDL245C_Post_translation_PSTA_sec_RAC_complex, no gene assigned.
- H2O + ATP + YDL245C_translocate_1 → H+ + phosphate + ADP + YDL245C_translocate_2 in the cytoplasm. YDL245C_Post_translation_PSTA_sec_Ssa1_Ydj1_Snl1_complex, no gene assigned.